One subsystem of 1167 (emmaatlls/git_repository_emma), a genome-scale metabolic model of an organism or community that the file does not name: 6 reactions and 6 genes.
The model file names no subsystems; reactions are grouped by the subsystem or pathway that their identifiers have in BiGG, VMH, KEGG or MetaCyc, so a group may be only a fragment of its pathway.

- L 2 Aminoadipate 6 semialdehyde + H2O + Nicotinamide adenine dinucleotide => L 2 Aminoadipate + 2 H+ + Nicotinamide adenine dinucleotide - reduced in the cytosol. L-aminoadipate-semialdehyde dehydrogenase (NADH) (EC 1.2.1.31), encoded by BDLOJB_02707.
- 2 Oxoadipate + L-Glutamate <=> L 2 Aminoadipate + 2-Oxoglutarate in the cytosol. 2 aminoadipate transaminase (EC 2.6.1.39), encoded by BDLOJB_01107.
- ATP + Coenzyme A + Glutarate => ADP + Glutaryl-CoA mitochondria + Phosphate in the cytosol. Glutaryl-CoA synthetase (EC 6.2.1.6), encoded by BDLOJB_04893.
- S-Glutaryldihydrolipoamide + Coenzyme A <=> Dihydrolipoamide + Glutaryl-CoA mitochondria in the cytosol. Glutaryl CoAdihydrolipoamide S succinyltransferase (EC 2.3.1.61), encoded by BDLOJB_02732 or BDLOJB_02733.
- Flavin adenine dinucleotide oxidized + Glutaryl-CoA mitochondria + H+ => Crotonoyl-CoA + CO2 + Flavin adenine dinucleotide reduced in the cytosol. Glutaryl-CoA dehydrogenase (citosol) (EC 1.3.8.6, 1.3.99.7), encoded by BDLOJB_02769.
- 2 Oxoadipate + H+ + Lipoamide => S-Glutaryldihydrolipoamide + CO2 in the cytosol. 2 Oxoadipatelipoamde 2 oxidoreductase decarboxylating and acceptor succinylating (EC 1.2.4.2), encoded by BDLOJB_02732.

Subsystem: Lysine metabolism